Cardiolipin Biosynthesis CL(13:0/14:0/a-15:0/i-18:0) (SMP0666377)

Organism: Rattus norvegicus
Category: Metabolite Pathway / Metabolic
Propagated by homology from SMP0225689

Description:
Cardiolipin (CL) is an important component of the inner mitochondrial membrane where it constitutes about 20% of the total lipid composition. It is essential for the optimal function of numerous enzymes that are involved in mitochondrial energy metabolism (Wikipedia). Cardiolipin biosynthesis occurs mainly in the mitochondria, but there also exists an alternative synthesis route for CDP-diacylglycerol that takes place in the endoplasmic reticulum. This second route may supplement this pathway. All membrane-localized enzymes are coloured dark green in the image. First, dihydroxyacetone phosphate (or glycerone phosphate) from glycolysis is used by the cytosolic enzyme glycerol-3-phosphate dehydrogenase [NAD(+)] to synthesize sn-glycerol 3-phosphate. Second, the mitochondrial outer membrane enzyme glycerol-3-phosphate acyltransferase esterifies an acyl-group to the sn-1 position of sn-glycerol 3-phosphate to form 1-acyl-sn-glycerol 3-phosphate (lysophosphatidic acid or LPA). Third, the enzyme 1-acyl-sn-glycerol-3-phosphate acyltransferase converts LPA into phosphatidic acid (PA or 1,2-diacyl-sn-glycerol 3-phosphate) by esterifying an acyl-group to the sn-2 position of the glycerol backbone. PA is then transferred to the inner mitochondrial membrane to continue cardiolipin synthesis. Fourth, magnesium-dependent phosphatidate cytidylyltransferase catalyzes the conversion of PA into CDP-diacylglycerol. Fifth, CDP-diacylglycerol--glycerol-3-phosphate 3-phosphatidyltransferase synthesizes phosphatidylglycerophosphate (PGP). Sixth, phosphatidylglycerophosphatase and protein-tyrosine phosphatase dephosphorylates PGP to form phosphatidylglycerol (PG). Last, cardiolipin synthase catalyzes the synthesis of cardiolipin by transferring a phosphatidyl group from a second CDP-diacylglycerol to PG. It requires a divalent metal cation cofactor.

References:
PMID 15057822, PMID 22673903, PMID 15489334, PMID 15632090